One subsystem of GCA_014931415.1 (dienerlab/2026_strain_course), a genome-scale metabolic model of an organism or community that the file does not name: 7 reactions and 2 genes.

1. GTP 7,8-8,9-dihydrolase, EC 3.5.4.16
   H2O + GTP → 2 H+ + Formate + 7,8-Dihydroneopterin 3'-triphosphate  (cytosol)
   Genes: CP063121_1_1294
   KEGG R00424; MetaNetX MNXR100453

2. formamidopyrimidine nucleoside triphosphate amidohydrolase, EC 3.5.4.16
   H2O + Formamidopyrimidine nucleoside triphosphate ⇌ H+ + Formate + 2,5-Diaminopyrimidine nucleoside triphosphate  (cytosol)
   Genes: CP063121_1_1294
   MetaNetX MNXR105382

3. 2,5-Diaminopyrimidine nucleoside triphosphate mutase, EC 3.5.4.16
   2,5-Diaminopyrimidine nucleoside triphosphate ⇌ 2,5-Diamino-6-(5'-triphosphoryl-3',4'-trihydroxy-2'-oxopentyl)- amino-4-oxopyrimidine  (cytosol)
   Genes: CP063121_1_1294
   KEGG R05048; MetaNetX MNXR105383

4. 2-Amino-4-hydroxy-6-(erythro-1,2,3-trihydroxypropyl) dihydropteridine triphosphate hydrolase, EC 3.5.4.16
   2,5-Diamino-6-(5'-triphosphoryl-3',4'-trihydroxy-2'-oxopentyl)- amino-4-oxopyrimidine → H2O + 7,8-Dihydroneopterin 3'-triphosphate  (cytosol)
   Genes: CP063121_1_1294
   KEGG R04639; MetaNetX MNXR105370

5. GTP 8,9-hydrolase, EC 3.5.4.16
   H2O + GTP → H+ + Formamidopyrimidine nucleoside triphosphate  (cytosol)
   Genes: CP063121_1_1294
   MetaNetX MNXR105308

6. ATP:2-amino-4-hydroxy-6-hydroxymethyl-7,8-dihydropteridine 6'-pyrophosphotransferase, EC 2.7.6.3
   ATP + 6-hydroxymethyl dihydropterin → H+ + AMP + 2-Amino-4-hydroxy-6-hydroxymethyl-7-8-dihydropteridinediphosphate  (cytosol)
   Genes: CP063121_1_1185
   KEGG R03503; MetaNetX MNXR100694

7. 2-amino-4-hydroxy-6-hydroxymethyldihydropteridine diphosphokinase, EC 2.7.6.3
   ATP + 2-amino-6-[1-hydroxyethyl]-7-methyl-7,8-dihydropterin → 2 H+ + AMP + [1-(2-amino-7-methyl-4-oxo-7,8-dihydro-3H-pteridin-6-yl)]ethyl diphosphate  (cytosol)
   Genes: CP063121_1_1185

Subsystem: 6-hydroxymethyl-dihydropterin diphosphate biosynthesis IV (Plasmodium)